Arginine and proline metabolism in Kineococcus radiotolerans SRS30216 = ATCC BAA-149
Subsystem of Kineococcus radiotolerans SRS30216 (ModelSEED/ProjectNotebooks), a genome-scale metabolic model of Kineococcus radiotolerans SRS30216 = ATCC BAA-149. It holds 21 reactions and 17 genes.
The model file names no subsystems; reactions are grouped by the subsystem or pathway that their identifiers have in BiGG, VMH, KEGG or MetaCyc, so a group may be only a fragment of its pathway.

1. L-Proline:NADP+ 5-oxidoreductase, EC 1.5.1.2
   L-Proline + NADP <-> NADPH + H+ + 1-Pyrroline-5-carboxylate  (cytosol)
   Genes: peg_3996

2. L-Proline:NAD+ 5-oxidoreductase, EC 1.5.1.2
   NAD + L-Proline <-> NADH + H+ + 1-Pyrroline-5-carboxylate  (cytosol)
   Genes: peg_3996

3. Proline dehydrogenase, EC 1.5.99.8
   L-Proline + FAD <-> FADH2 + 1-Pyrroline-5-carboxylate  (cytosol)
   Genes: peg_3776

4. N2-Acetyl-L-ornithine:2-oxoglutarate aminotransferase, EC 2.6.1.11
   N-Acetylornithine + 2-Oxoglutarate <-> 2-Acetamido-5-oxopentanoate + L-Glutamate  (cytosol)
   Genes: peg_2474

5. N2-Acetyl-L-ornithine:L-glutamate N-acetyltransferase, EC 2.3.1.35
   N-Acetylornithine + L-Glutamate <-> N-Acetyl-L-glutamate + Ornithine  (cytosol)
   Genes: peg_2472

6. Carbamoyl-phosphate:L-ornithine carbamoyltransferase, EC 2.1.3.3
   Carbamoylphosphate + Ornithine -> Phosphate + Citrulline + 2 H+  (cytosol)
   Genes: peg_2475

7. L-Ornithine carboxy-lyase, EC 4.1.1.17
   H+ + Ornithine -> CO2 + Putrescine  (cytosol)
   Genes: peg_1309

8. N2-Acetyl-L-ornithine amidohydrolase, EC 3.5.1.14, 3.5.1.16
   H2O + N-Acetylornithine <-> Acetate + Ornithine  (cytosol)
   Genes: peg_673

9. ATP:N-acetyl-L-glutamate 5-phosphotransferase, EC 2.7.2.8
   ATP + N-Acetyl-L-glutamate + H+ <-> ADP + n-acetylglutamyl-phosphate  (cytosol)
   Genes: peg_2473

10. N-Acetyl-L-glutamate-5-semialdehyde:NADP+ 5-oxidoreductase, EC 1.2.1.38
   n-acetylglutamyl-phosphate + NADPH -> Phosphate + 2-Acetamido-5-oxopentanoate + NADP  (cytosol)
   Genes: peg_2471

11. ATP:L-glutamate 5-phosphotransferase, EC 2.7.2.11
   ATP + H+ + L-Glutamate <-> ADP + L-Glutamyl 5-phosphate  (cytosol)
   Genes: peg_4575

12. L-Glutamate-5-semialdehyde:NADP+ 5-oxidoreductase (phosphorylationg), EC 1.2.1.41
   L-Glutamyl 5-phosphate + NADPH -> Phosphate + L-Glutamate5-semialdehyde + NADP  (cytosol)
   Genes: peg_4573

13. L-glutamate 5-semialdehyde dehydratase (spontaneous)
   L-Glutamate5-semialdehyde -> H2O + H+ + 1-Pyrroline-5-carboxylate  (cytosol)
   Genes: none (spontaneous)

14. L-Glutamate 5-semialdehyde:NAD+ oxidoreductase, EC 1.2.1.88, 1.5.1.12
   NAD + H2O + L-Glutamate5-semialdehyde <-> NADH + 2 H+ + L-Glutamate  (cytosol)
   Genes: peg_3775

15. Acetyl-CoA:L-glutamate N-acetyltransferase, EC 2.3.1.1
   L-Glutamate + Acetyl-CoA -> N-Acetyl-L-glutamate + CoA + H+  (cytosol)
   Genes: peg_2472

16. Urea:carbon-dioxide ligase (ADP-forming), EC 6.3.4.6
   ATP + H2CO3 + Urea -> Phosphate + ADP + Allophanate + H+  (cytosol)
   Genes: peg_4356

17. Urea-1-carboxylate amidohydrolase, EC 3.5.1.54
   H2O + Allophanate + 3 H+ -> 2 CO2 + 2 NH3  (cytosol)
   Genes: peg_3065

18. 4-aminobutanal:NAD+ 1-oxidoreductase, EC 1.2.1.-, 1.2.1.19, 1.2.1.3
   NAD + H2O + 4-Aminobutanal <-> GABA + NADH + 2 H+  (cytosol)
   Genes: peg_4207 or peg_2072

19. 4-Aminobutyraldehyde:NAD+ oxidoreductase, EC 1.2.1.3
   H2O + 4-Aminobutanal + NADP <-> GABA + NADPH + 2 H+  (cytosol)
   Genes: peg_2072

20. trans-4-Hydroxy-L-proline:NAD+ oxidoreductase, EC 1.5.-.-
   trans-4-Hydroxy-L-proline + FAD <-> FADH2 + 3-Hydroxy-L-1-pyrroline-5-carboxylate  (cytosol)
   Genes: peg_3776

21. L-Arginine carboxy-lyase, EC 4.1.1.19
   L-Arginine + H+ -> CO2 + Agmatine  (cytosol)
   Genes: peg_3580 or peg_1309